Riboflavin metabolism in Flavobacterium columnare ATCC 49512
Subsystem of KBase model GCF_000240075.2, a genome-scale metabolic model of Flavobacterium columnare ATCC 49512. It holds 9 reactions and 5 genes.
The model file names no subsystems; reactions are grouped by the subsystem or pathway that their identifiers have in BiGG, VMH, KEGG or MetaCyc, so a group may be only a fragment of its pathway.

1. D-ribulose 5-phosphate formate-lyase (L-3,4-dihydroxybutan-2-one 4-phosphate-forming), EC 4.1.99.12
   D-Ribulose5-phosphate -> Formate + H+ + 3-4-dihydroxy-2-butanone4-phosphate  (cytosol)
   Genes: FCOL_RS02780
   KEGG R07281

2. 5-amino-6-(D-ribitylamino)uracil butanedionetransferase, EC 2.5.1.78
   4--1-D-Ribitylamino-5-aminouracil + 3-4-dihydroxy-2-butanone4-phosphate <-> 2 H2O + Phosphate + H+ + 6-7-Dimethyl-8--1-D-ribityllumazine  (cytosol)
   Genes: FCOL_RS12600
   KEGG R04457

3. 6,7-Dimethyl-8-(1-D-ribityl)lumazine:6,7-dimethyl-8-(1-D-ribityl)lumazine 2,3-butanediyltransferase, EC 2.5.1.9
   H+ + 2 6-7-Dimethyl-8--1-D-ribityllumazine -> Riboflavin + 4--1-D-Ribitylamino-5-aminouracil  (cytosol)
   Genes: FCOL_RS08395
   KEGG R00066

4. ATP:riboflavin 5'-phosphotransferase, EC 2.7.1.26
   ATP + Riboflavin <-> ADP + FMN + H+  (cytosol)
   Genes: FCOL_RS10410
   KEGG R00549

5. ATP:FMN adenylyltransferase, EC 2.7.7.2
   ATP + FMN -> PPi + FAD  (cytosol)
   Genes: FCOL_RS10410
   KEGG R00161

6. GTP 7,8-8,9-dihydrolase (diphosphate-forming), EC 3.5.4.25
   3 H2O + GTP -> PPi + Formate + 3 H+ + 2,5-Diamino-6-(5'-phosphoribosylamino)-4-pyrimidineone  (cytosol)
   Genes: FCOL_RS02780
   KEGG R00425

7. 2,5-Diamino-6-hydroxy-4-(5-phosphoribosylamino)-pyrimidine 2-aminohydrolase, EC 3.5.4.26
   H2O + H+ + 2,5-Diamino-6-(5'-phosphoribosylamino)-4-pyrimidineone -> NH3 + 5-Amino-6--5-phosphoribosylaminouracil  (cytosol)
   Genes: FCOL_RS04935
   KEGG R03459

8. 5-amino-6-(5-phosphoribitylamino)uracil:NADP+ 1'-oxidoreductase, EC 1.1.1.193
   NADP + 5-Amino-6--5-phosphoribitylaminouracil <-> NADPH + H+ + 5-Amino-6--5-phosphoribosylaminouracil  (cytosol)
   Genes: FCOL_RS04935
   KEGG R03458

9. pyrimidine phosphatase, EC 3.1.3.-, 3.1.3.104
   H2O + 5-Amino-6--5-phosphoribitylaminouracil -> Phosphate + 4--1-D-Ribitylamino-5-aminouracil  (cytosol)
   KEGG R07280

Genes: FCOL_RS02780, FCOL_RS10410, FCOL_RS12600, FCOL_RS08395, FCOL_RS04935